One subsystem of 28118.6 (emmamglass/PATHGENN), a genome-scale metabolic model of Odoribacter splanchnicus: 21 reactions and 23 genes.
The model file names no subsystems; reactions are grouped by the subsystem or pathway that their identifiers have in BiGG, VMH, KEGG or MetaCyc, so a group may be only a fragment of its pathway.
Identifiers like osp:Odosp_0658 are KEGG genes, often of other species, which seem to stand in for this genome's matching genes.

- L-Serine <=> Dehydroalanine + H2O in the cytosol. L-Serine hydro-lyase (deaminating) (EC 4.3.1.17), encoded by osp:Odosp_0658.
- L-Cystine + H2O <=> Thiocysteine + NH3 + Pyruvate in the cytosol. L-Cystine L-Cysteine-Lyase (Deaminating) (EC 4.4.1.1, 4.4.1.8), encoded by osp:Odosp_1390.
- H2O + (2R)-2-azaniumyl-4-{[(2R)-2-azaniumyl-2-carboxylatoethyl]sulfanyl}butanoate => NH3 + Pyruvate + Homocysteine in the cytosol. Beta-cystathionase (EC 4.4.1.8), encoded by osp:Odosp_1390.
- H2O + S-Adenosyl-homocysteine <=> Homocysteine + Adenosine in the cytosol. ADENOSYLHOMOCYSTEINASE-RXN (EC 3.3.1.1), encoded by osp:Odosp_1429.
- 5-Methyltetrahydrofolate + Homocysteine <=> L-Methionine + Tetrahydrofolate in the cytosol. 5-Methyltetrahydrofolate:L-homocysteine S-methyltransferase (EC 2.1.1.13), encoded by osp:Odosp_3416 or daa:AKL17_2636.
- L-Methionine + H2O + trdox <=> L-Methionine S-oxide + trdrd in the cytosol. L-methionine:oxidized-thioredoxin S-oxidoreductase (EC 1.8.4.13, 1.8.4.14), encoded by osp:Odosp_0606.
- H2O + ATP + L-Methionine => Phosphate + PPi + S-Adenosyl-L-methionine + H+ in the cytosol. Methionine Adenosyltransferase (EC 2.5.1.6), encoded by osp:Odosp_2207.
- DNA cytosine + S-Adenosyl-L-methionine <=> DNA 5-methylcytosine + S-Adenosyl-homocysteine + H+ in the cytosol. DNA (cytosine-5-)-methyltransferase (EC 2.1.1.37), encoded by echg:FY206_05140 or dsw:QR90_05065 or mgy:MGMSRv2__4029 or osp:Odosp_1261.
- H2O + S-Adenosyl-homocysteine <=> S-Ribosylhomocysteine + Adenine in the cytosol. S-Adenosyl-L-homocysteine homocysteinylribohydrolase (EC 3.2.2.9), encoded by osp:Odosp_0144 or cbat:M666_14645.
- 5-Methylthioadenosine + H2O <=> 5-Methylthio-D-ribose + Adenine in the cytosol. 5'-methylthioadenosine nucleosidase (EC 3.2.2.16, 3.2.2.9), encoded by osp:Odosp_0144 or cbat:M666_14645.
- S-Ribosylhomocysteine => N-(3-Oxododecanoyl)homoserine lactone + Homocysteine in the cytosol. S-(5-deoxy-D-ribos-5-yl)-L-homocysteine homocysteine-lyase[(4S)-4,5-dihydroxypentan-2,3-dione-forming] (EC 4.4.1.21), encoded by osp:Odosp_0145.
- Homocysteine + 5-Methyltetrahydropteroyltri-L-glutamate => L-Methionine + Tetrahydropteroyltri-L-glutamate in the cytosol. 5-Methyltetrahydropteroyltriglutamate---Homocysteine S-Methyltransferase (EC 2.1.1.14), encoded by osp:Odosp_2055.
- (2R)-3-Sulfolactate + NAD <=> NADH + H+ + 3-Sulfopyruvate in the cytosol. (R)-2-hydroxyacid:NAD+ oxidoreductase (EC 1.1.1.272, 1.1.1.337), encoded by osp:Odosp_3284.
- L-Cysteate + 2-Oxoglutarate <=> 3-Sulfopyruvate + L-Glutamate in the cytosol. L-Cysteate:2-oxoglutarate aminotransferase (EC 2.6.1.1), encoded by osp:Odosp_2707 or gac:GACE_1453 or osp:Odosp_3285.
- 3-Sulfinoalanine + 2-Oxoglutarate <=> 3-Sulfinopyruvate + L-Glutamate in the cytosol. 3-Sulfino-L-Alanine:2-Oxoglutarate Aminotransferase (EC 2.6.1.1), encoded by osp:Odosp_2707 or gac:GACE_1453 or osp:Odosp_3285.
- Mercaptopyruvate + L-Glutamate <=> L-Cysteine + 2-Oxoglutarate in the cytosol. CGT (EC 2.6.1.1, 2.6.1.3), encoded by osp:Odosp_2707 or gac:GACE_1453 or osp:Odosp_3285.
- H2O + L-Cysteine => NH3 + Pyruvate + H+ + H2S in the cytosol. L-Cysteine Hydrogen-Sulfide-Lyase (Deaminating; Pyruvate-Forming) (EC 4.1.99.1, 4.4.1.1, 4.4.1.28), encoded by osp:Odosp_1390 or mvu:Metvu_0638.
- H2S + O-Acetyl-L-serine => Acetate + L-Cysteine in the cytosol. Cysteine Synthase (EC 2.5.1.47, 2.5.1.65), encoded by pfla:Pflav_073950.
- Succinyl-CoA + L-Homoserine => O-Succinyl-L-homoserine + CoA in the cytosol. Homoserine O-Succinyltransferase (EC 2.3.1.46), encoded by mvn:Mevan_0172.
- Acetyl-CoA + L-Homoserine => O-Acetyl-L-homoserine + CoA in the cytosol. Acetyl-CoA:L-homoserine O-acetyltransferase (EC 2.3.1.31), encoded by mvn:Mevan_0172.
- methylthioribose-1-phosphate <=> methylthioribulose-1-phosphate in the cytosol. 5-Methylthio-5-deoxy-D-ribose-1-phosphate ketol-isomerase (EC 5.3.1.23), encoded by osp:Odosp_2209.

Genes: echg:FY206_05140, dsw:QR90_05065, mgy:MGMSRv2__4029, osp:Odosp_1261, osp:Odosp_0658, osp:Odosp_0606, osp:Odosp_2707, gac:GACE_1453, osp:Odosp_3285, osp:Odosp_1390, mvu:Metvu_0638, osp:Odosp_0144, cbat:M666_14645, osp:Odosp_3284, osp:Odosp_1429, osp:Odosp_3416, daa:AKL17_2636, osp:Odosp_0145, pfla:Pflav_073950, mvn:Mevan_0172, osp:Odosp_2207, osp:Odosp_2055, osp:Odosp_2209

Subsystem: Cysteine and methionine metabolism